Cardiolipin Biosynthesis CL(i-14:0/19:0/22:0/24:0) (PW333890)

Organism: Mus musculus
Category: Metabolic
Propagated by homology from PW247441

Summary
Cardiolipin (CL) is an important component of the inner mitochondrial membrane where it constitutes about 20% of the total lipid composition. It is essential for the optimal function of numerous enzymes that are involved in mitochondrial energy metabolism (Wikipedia). Cardiolipin biosynthesis occurs mainly in the mitochondria, but there also exists an alternative synthesis route for CDP-diacylglycerol that takes place in the endoplasmic reticulum. This second route may supplement this pathway. All membrane-localized enzymes are coloured dark green in the image. First, dihydroxyacetone phosphate (or glycerone phosphate) from glycolysis is used by the cytosolic enzyme glycerol-3-phosphate dehydrogenase [NAD(+)] to synthesize sn-glycerol 3-phosphate. Second, the mitochondrial outer membrane enzyme glycerol-3-phosphate acyltransferase esterifies an acyl-group to the sn-1 position of sn-glycerol 3-phosphate to form 1-acyl-sn-glycerol 3-phosphate (lysophosphatidic acid or LPA). Third, the enzyme 1-acyl-sn-glycerol-3-phosphate acyltransferase converts LPA into phosphatidic acid (PA or 1,2-diacyl-sn-glycerol 3-phosphate) by esterifying an acyl-group to the sn-2 position of the glycerol backbone. PA is then transferred to the inner mitochondrial membrane to continue cardiolipin synthesis. Fourth, magnesium-dependent phosphatidate cytidylyltransferase catalyzes the conversion of PA into CDP-diacylglycerol. Fifth, CDP-diacylglycerol--glycerol-3-phosphate 3-phosphatidyltransferase synthesizes phosphatidylglycerophosphate (PGP). Sixth, phosphatidylglycerophosphatase and protein-tyrosine phosphatase dephosphorylates PGP to form phosphatidylglycerol (PG). Last, cardiolipin synthase catalyzes the synthesis of cardiolipin by transferring a phosphatidyl group from a second CDP-diacylglycerol to PG. It requires a divalent metal cation cofactor.

Proteins
Glycerol-3-phosphate dehydrogenase [NAD(+)], cytoplasmic (Gpd1, P13707); Glycerol-3-phosphate dehydrogenase [NAD(+)], cytoplasmic (Gpd1, Q5DTS5); 1-Acyl-sn-glycerol-3-phosphate acyltransferase epsilon (Agpat5, Q9D1E8); 1-acyl-sn-glycerol-3-phosphate acyltransferase epsilon (Agpat5, Q8CGN6); Phosphatidate cytidylyltransferase 2 (Cds2, Q99L43); Phosphatidate cytidylyltransferase 2 (Cds2, Q6NSU1); CDP-diacylglycerol--glycerol-3-phosphate 3-phosphatidyltransferase, mitochondrial (Pgs1, Q8BHF7); CDP-diacylglycerol--glycerol-3-phosphate 3-phosphatidyltransferase, mitochondrial (Pgs1, Q8R4R7); Phosphatidylglycerophosphatase and protein-tyrosine phosphatase 1 (Ptpmt1, Q66GT5); Phosphatidylglycerophosphatase and protein-tyrosine phosphatase 1 (Ptpmt1, Q9D622); Glycerol-3-phosphate acyltransferase; Cardiolipin synthase

Genes in the diagram
Gpam, Crls1

Metabolites
CDP-DG(22:0/24:0); Coenzyme A; Cytidine monophosphate; Cytidine triphosphate; Dihydroxyacetone phosphate; Glycerol 3-phosphate; Hydrogen Ion; Isotetradecanoyl-CoA; LysoPA(i-14:0/0:0); NAD; NADH; Nonadecanoyl-CoA; PG(16:0/16:0); Phosphate; Pyrophosphate; Water

Reactions among these elements
1. Dihydroxyacetone phosphate + NADH => Glycerol 3-phosphate + NAD; catalyst: Glycerol-3-phosphate dehydrogenase [NAD(+)], cytoplasmic (Gpd1)
2. Isotetradecanoyl-CoA + Glycerol 3-phosphate => Coenzyme A + LysoPA(i-14:0/0:0); catalyst: Glycerol-3-phosphate acyltransferase